One subsystem of C_acetobutylicum (DriesClose/Validation-PaRMMoSaHN), a genome-scale metabolic model of an organism or community that the file does not name: 5 reactions and 3 genes.

1. Acetyl-CoA:acetyl-CoA C-acetyltransferase, EC 2.3.1.16, 2.3.1.9
   2 Acetyl-CoA <-> CoA + Acetoacetyl-CoA  (cytosol)
   Genes: BCPNCO_14705 or BCPNCO_19510

2. Isopentenyl-diphosphate delta3-delta2-isomerase, EC 5.3.3.2
   Isopentenyldiphosphate <-> DMAPP  (cytosol)

3. butanoyl-CoA:acetyl-CoA C-butanoyltransferase, EC 2.3.1.9, 2.3.1.16
   Acetyl-CoA + Butyryl-CoA <-> CoA + 3-Oxohexanoyl-CoA  (cytosol)
   Genes: BCPNCO_14705 or BCPNCO_19510

4. ATP:(R)-mevalonate 5-phosphotransferase, EC 2.7.1.36
   ATP + Mevalonic acid -> H+ + ADP + 5-phosphomevalonate  (cytosol)
   Genes: BCPNCO_15600

5. Isopentenyl phosphate isomerase, EC 5.3.3.2
   Isopentenyl phosphate <-> DMAP  (cytosol)

Genes: BCPNCO_14705, BCPNCO_19510, BCPNCO_15600

Subsystem: mevalonate pathway IV (archaea)